Ascorbate and aldarate metabolism in Escherichia coli 2866750
Subsystem of AGORA2 Escherichia coli 2866750, a genome-scale metabolic model of Escherichia coli 2866750, version 2.01. It holds 8 reactions and 12 genes.

- 2-Dehydro-3-deoxy-L-pentonate => 2,5-Dioxopentanoate + H2O in the cytosol. 2-Dehydro-3-deoxy-L-arabinonate hydro-lyase (EC 4.2.1.43), encoded by EC2866750_RS10960 or WP_001708067.1.
- L-ascorbate-6-phosphate + H2O => 3-keto-L-gulonate-6-phosphate + H+ in the cytosol. L-ascorbate 6-phosphate lactonase (EC 3.1.1.-), encoded by EC2866750_RS23950.
- D-Galactarate => 5-Dehydro-4-deoxy-D-glucarate + H2O in the cytosol. galactarate dehydratase (EC 4.2.1.42), encoded by EC2866750_RS21665 or WP_001708296.1 or WP_000699447.1 or EC2866750_RS10900.
- 5-Dehydro-4-deoxy-D-glucarate => 2-Hydroxy-3-oxopropanoate + Pyruvate in the cytosol. 5-dehydro-4-deoxyglucarate aldolase (EC 4.1.2.20), encoded by EC2866750_RS18165.
- 2-Hydroxy-3-oxopropanoate + Pyruvate <=> 2-Dehydro-3-deoxy-D-glucarate in the cytosol. 2-dehydro-3-deoxyglucarate aldolase (EC 4.1.2.20), encoded by EC2866750_RS18165.
- D-glucarate(2-) => 5-Dehydro-4-deoxy-D-glucarate + H2O in the cytosol. glucarate dehydratase (EC 4.2.1.40), encoded by WP_000098237.1 or WP_000211758.1 or EC2866750_RS15395.
- D-glucarate(2-) => 2-Dehydro-3-deoxy-D-glucarate + H2O in the cytosol. D-glucarate hydro-lyase (EC 4.2.1.40), encoded by EC2866750_RS15395 or WP_000211758.1 or WP_000098237.1.
- L-gulono-1,4-lactone + H2O <=> L-gulonate + H+ in the cytosol. L-Gulono-1,4-lactone lactonohydrolase, encoded by WP_000635545.1.